Squalene and cholesterol synthesis in Cutibacterium acnes HL030PA1
Subsystem of AGORA2 Cutibacterium acnes HL030PA1, a genome-scale metabolic model of Cutibacterium acnes HL030PA1, version 2.01. It holds 4 reactions and 6 genes.

reaction | equation | compartment | EC | gene rule | PMID
DPMVDc: Diphosphomevalonate Decarboxylase, Cytosol | (R)-5-Diphosphomevalonate + ATP → ADP + CO2 + Isopentenyl diphosphate + phosphate | cytosol | - | WP_002531196.1 | -
IPDDI: Isopentenyl-Diphosphate D-Isomerase | Isopentenyl diphosphate ⇌ Dimethylallyl diphosphate | cytosol | 5.3.3.2 | WP_002530756.1 or HMPREF9601_RS10130 | -
FDPDPL: (2E,6E)-farnesyl-diphosphate diphosphate-lyase(alpha-farnesene-forming) | Farnesyl diphosphate ⇌ alpha-Farnesene + Diphosphate | cytosol | - | WP_002517990.1 or HMPREF9601_RS01555 | -
MEVK1c: Mevalonate Kinase (ATP) Cytosol | ATP + (R)-mevalonate → (R)-5-phosphonatomevalonate(3-) + ADP + H+ | cytosol | - | HMPREF9601_RS12280 | -